A KEGG organism pathway
Organism: Corynebacterium urealyticum DSM 7109 (Prokaryotes > Bacteria > Actinomycetota > Corynebacterium)
Derived from the reference map by orthology, which does not show that the pathway is active here.

Reaction sequence 1 (genes listed for only part of it):
1. Sulfur-carrier protein => Adenylyl-[sulfur-carrier protein]. Reaction R07459. No gene is listed for this step.
2. Adenylyl-[sulfur-carrier protein] => Thiocarboxy-[sulfur-carrier protein]. Reaction R07461. No gene is listed for this step.
3. New starting compound: Glycine => Iminoglycine. Glycine + Oxygen <=> Iminoglycine + Hydrogen peroxide (R07463, EC 1.4.3.19). Catalysed by glycine oxidase: cu1106.
4. 1-Deoxy-D-xylulose 5-phosphate + Iminoglycine + Thiocarboxy-[sulfur-carrier protein] => 2-[(2R,5Z)-2-Carboxy-4-methylthiazol-5(2H)-ylidene]ethyl phosphate. 1-Deoxy-D-xylulose 5-phosphate + Iminoglycine + Thiocarboxy-[sulfur-carrier protein] <=> 2-[(2R,5Z)-2-Carboxy-4-methylthiazol-5(2H)-ylidene]ethyl phosphate + Sulfur-carrier protein + 2 H2O (R10247, EC 2.8.1.10). Catalysed by thiazole synthase: cu1108.
5. 2-[(2R,5Z)-2-Carboxy-4-methylthiazol-5(2H)-ylidene]ethyl phosphate => 2-(2-Carboxy-4-methylthiazol-5-yl)ethyl phosphate. Reaction R09977. No gene is listed for this step.
6. New starting compound: Aminoimidazole ribotide => 4-Amino-2-methyl-5-(phosphooxymethyl)pyrimidine. Aminoimidazole ribotide + S-Adenosyl-L-methionine <=> 4-Amino-2-methyl-5-(phosphooxymethyl)pyrimidine + 5'-Deoxyadenosine + L-Methionine + Formate + CO (R03472, EC 4.1.99.17). Catalysed by phosphomethylpyrimidine synthase: cu1103.
7. 4-Amino-2-methyl-5-(phosphooxymethyl)pyrimidine => 4-Amino-5-hydroxymethyl-2-methylpyrimidine diphosphate. ATP + 4-Amino-2-methyl-5-(phosphooxymethyl)pyrimidine <=> ADP + 4-Amino-5-hydroxymethyl-2-methylpyrimidine diphosphate (R04509, EC 2.7.4.7). Catalysed by hydroxymethylpyrimidine/phosphomethylpyrimidine kinase: cu0377.
8. 4-Amino-5-hydroxymethyl-2-methylpyrimidine diphosphate + 2-(2-Carboxy-4-methylthiazol-5-yl)ethyl phosphate => Thiamin monophosphate. 4-Amino-5-hydroxymethyl-2-methylpyrimidine diphosphate + 2-(2-Carboxy-4-methylthiazol-5-yl)ethyl phosphate <=> Thiamin monophosphate + Diphosphate + CO2 (R10712, EC 2.5.1.3). Catalysed by thiamine-phosphate pyrophosphorylase: cu1104.
9. Thiamin monophosphate => Thiamin diphosphate. ATP + Thiamin monophosphate <=> ADP + Thiamin diphosphate (R00617, EC 2.7.4.16). Catalysed by thiamine-monophosphate kinase: cu0780.

Reaction sequence 2 (genes listed for only part of it):
1. 5-(2-Hydroxyethyl)-4-methylthiazole => 4-Methyl-5-(2-phosphooxyethyl)thiazole. Reaction R04448. No gene is listed for this step.
2. New starting compound: 4-Amino-5-hydroxymethyl-2-methylpyrimidine => 4-Amino-2-methyl-5-(phosphooxymethyl)pyrimidine. ATP + 4-Amino-5-hydroxymethyl-2-methylpyrimidine <=> ADP + 4-Amino-2-methyl-5-(phosphooxymethyl)pyrimidine (R03471, EC 2.7.1.49). Catalysed by hydroxymethylpyrimidine/phosphomethylpyrimidine kinase: cu0377.
3. 4-Amino-2-methyl-5-(phosphooxymethyl)pyrimidine => 4-Amino-5-hydroxymethyl-2-methylpyrimidine diphosphate. Reaction R04509 (cu0377), as in step 7 of reaction sequence 1.
4. 4-Amino-5-hydroxymethyl-2-methylpyrimidine diphosphate + 4-Methyl-5-(2-phosphooxyethyl)thiazole => Thiamin monophosphate. 4-Amino-5-hydroxymethyl-2-methylpyrimidine diphosphate + 4-Methyl-5-(2-phosphooxyethyl)thiazole <=> Diphosphate + Thiamin monophosphate (R03223, EC 2.5.1.3). Catalysed by thiamine-phosphate pyrophosphorylase: cu1104.

Further reactions:
  Thiamin monophosphate => Thiamine. Thiamin monophosphate + H2O <=> Thiamine + Orthophosphate (R02135, EC 3.1.3.100). Catalysed by ribosome biogenesis GTPase / thiamine phosphate phosphatase: cu0489.
  Thiamin diphosphate => Thiamin monophosphate. Thiamin diphosphate + H2O <=> Thiamin monophosphate + Orthophosphate (R00615, EC 3.6.1.-). Catalysed by ribosome biogenesis GTPase / thiamine phosphate phosphatase: cu0489.
  Thiamin diphosphate => Thiamin triphosphate. Thiamin diphosphate + ADP <=> Thiamin triphosphate + AMP (R11319, EC 2.7.4.3). Catalysed by adenylate kinase: cu0355.
  D-Glyceraldehyde 3-phosphate + Pyruvate => 1-Deoxy-D-xylulose 5-phosphate. Pyruvate + D-Glyceraldehyde 3-phosphate <=> 1-Deoxy-D-xylulose 5-phosphate + CO2 (R05636, EC 2.2.1.7). Catalysed by 1-deoxy-D-xylulose-5-phosphate synthase: cu0909.
  [Enzyme]-cysteine + L-Cysteine => [Enzyme]-S-sulfanylcysteine. [Enzyme]-cysteine + L-Cysteine <=> [Enzyme]-S-sulfanylcysteine + L-Alanine (R07460, EC 2.8.1.7). Catalysed by cysteine desulfurase: iscS1 (cu0076), iscS2 (cu0727).

The pathway described above: Thiamine metabolism - Corynebacterium urealyticum DSM 7109
KEGG pathway cur00730
Class: Metabolism > Metabolism of cofactors and vitamins
